One subsystem of AGORA2 Helicobacter pylori Hp P 2b, a genome-scale metabolic model of Helicobacter pylori Hp P 2b, version 2.01: 6 reactions and 7 genes.
Reactions are grouped by the subsystem they have in other AGORA2 strains.

1. L-arabinose isomerase, EC 5.3.1.4
   L-arabinose ⇌ L-Ribulose  (cytoplasm)
   Genes: AYS08_RS00600

2. 2-dehydro-3-deoxygluconokinase, EC 2.7.1.178, 2.7.1.45
   2-Dehydro-3-deoxy-D-gluconate + ATP → 2-Dehydro-3-deoxy-D-gluconate 6-phosphate + ADP + H+  (cytoplasm)
   Genes: AYS08_RS04455

3. D ribose aldose ketose isomerase
   D-ribose ⇌ D-ribulose  (cytoplasm)
   Genes: AYS08_RS06920

4. D-Galactono-1,4-lactone hydroxyacylhydrolase
   gamma-D-Galactonolactone + H2O ⇌ D-Galactonate + H+  (cytoplasm)
   Genes: WP_000174003.1

5. L-ribulose-5-phosphate 3-epimerase
   L-Ribulose 5-phosphate ⇌ L-Xylulose 5-phosphate  (cytoplasm)
   Genes: 992099.3.1536_38.peg

6. xylose isomerase, EC 5.3.1.5
   aldehydo-D-xylose ⇌ D-xylulose  (cytoplasm)
   Genes: WP_000957623.1 or AYS08_RS06305

Genes: AYS08_RS00600, AYS08_RS04455, AYS08_RS06920, WP_000174003.1, 992099.3.1536_38.peg, WP_000957623.1, AYS08_RS06305

Subsystem: Pentose and glucuronate interconversions